A KEGG organism pathway
Organism: Mannheimia varigena USDA-ARS-USMARC-1296 (Prokaryotes > Bacteria > other Gammaproteobacteria > Mannheimia)
The steps and any description are KEGG's general ones. This genome's genes are matched to them by orthology.

[Reaction sequence 1]
1. Chorismate <=> Isochorismate (R01717, EC 5.4.4.2). Catalysed by menaquinone-specific isochorismate synthase: X808_15640.
2. Isochorismate => 2-Succinyl-5-enolpyruvyl-6-hydroxy-3-cyclohexene-1-carboxylate. Isochorismate + 2-Oxoglutarate <=> 2-Succinyl-5-enolpyruvyl-6-hydroxy-3-cyclohexene-1-carboxylate + CO2 (R08165, EC 2.2.1.9). Catalysed by 2-succinyl-5-enolpyruvyl-6-hydroxy-3-cyclohexene-1-carboxylate synthase: X808_1920.
3. 2-Succinyl-5-enolpyruvyl-6-hydroxy-3-cyclohexene-1-carboxylate => (1R,6R)-6-Hydroxy-2-succinylcyclohexa-2,4-diene-1-carboxylate. 2-Succinyl-5-enolpyruvyl-6-hydroxy-3-cyclohexene-1-carboxylate <=> (1R,6R)-6-Hydroxy-2-succinylcyclohexa-2,4-diene-1-carboxylate + Pyruvate (R08166, EC 4.2.99.20). Catalysed by 2-succinyl-6-hydroxy-2,4-cyclohexadiene-1-carboxylate synthase: X808_1910.
4. (1R,6R)-6-Hydroxy-2-succinylcyclohexa-2,4-diene-1-carboxylate => 2-Succinylbenzoate. 2-Succinylbenzoate + H2O <=> (1R,6R)-6-Hydroxy-2-succinylcyclohexa-2,4-diene-1-carboxylate (R04031, EC 4.2.1.113). Catalysed by o-succinylbenzoate synthase: X808_7460.
5. 2-Succinylbenzoate => 2-Succinylbenzoyl-CoA. ATP + 2-Succinylbenzoate + CoA <=> AMP + Diphosphate + 2-Succinylbenzoyl-CoA (R04030, EC 6.2.1.26). Catalysed by o-succinylbenzoate---CoA ligase: X808_11710.
6. 2-Succinylbenzoyl-CoA <=> 1,4-Dihydroxy-2-naphthoyl-CoA. 2-Succinylbenzoyl-CoA <=> 1,4-Dihydroxy-2-naphthoyl-CoA + H2O (R07263, EC 4.1.3.36). Catalysed by naphthoate synthase: X808_18700.
7. 1,4-Dihydroxy-2-naphthoyl-CoA => 1,4-Dihydroxy-2-naphthoate. 1,4-Dihydroxy-2-naphthoyl-CoA + H2O <=> 1,4-Dihydroxy-2-naphthoate + CoA (R07262, EC 3.1.2.28). Catalysed by 1,4-dihydroxy-2-naphthoyl-CoA hydrolase: X808_19790.
8. 1,4-Dihydroxy-2-naphthoate + all-trans-Polyprenyl diphosphate => Demethylmenaquinol. all-trans-Polyprenyl diphosphate + 1,4-Dihydroxy-2-naphthoate <=> Demethylmenaquinol + Diphosphate + CO2 (R10757, EC 2.5.1.74). Catalysed by 1,4-dihydroxy-2-naphthoate polyprenyltransferase: X808_3130.
9. Demethylmenaquinol => Menaquinol. Demethylmenaquinol + S-Adenosyl-L-methionine <=> Menaquinol + S-Adenosyl-L-homocysteine (R09736, EC 2.1.1.163). Catalysed by demethylmenaquinone methyltransferase / 2-methoxy-6-polyprenyl-1,4-benzoquinol methylase: X808_18490.

[Reaction sequence 2]
1. Chorismate <=> 4-Hydroxybenzoate. 4-Hydroxybenzoate + Pyruvate <=> Chorismate (R01302, EC 4.1.3.40). Catalysed by chorismate lyase: X808_170.
2. 4-Hydroxybenzoate + all-trans-Polyprenyl diphosphate => 4-Hydroxy-3-polyprenylbenzoate. all-trans-Polyprenyl diphosphate + 4-Hydroxybenzoate <=> 4-Hydroxy-3-polyprenylbenzoate + Diphosphate (R05000, EC 2.5.1.39). Catalysed by 4-hydroxybenzoate polyprenyltransferase: X808_12380.
3. 4-Hydroxy-3-polyprenylbenzoate => 2-Polyprenylphenol. 2-Polyprenylphenol + CO2 <=> 4-Hydroxy-3-polyprenylbenzoate (R04985, EC 4.1.1.98). Catalysed by 4-hydroxy-3-polyprenylbenzoate decarboxylase: X808_17320; flavin prenyltransferase: X808_11340.
4. 2-Polyprenylphenol => 2-Polyprenyl-6-hydroxyphenol. 2-Polyprenylphenol + NADPH + H+ + Oxygen <=> 2-Polyprenyl-6-hydroxyphenol + NADP+ + H2O (R08768, EC 1.14.13.240). Catalysed by 2-polyprenylphenol 6-hydroxylase: X808_16040.
5. 2-Polyprenyl-6-hydroxyphenol => 2-Polyprenyl-6-methoxyphenol. 2-Polyprenyl-6-hydroxyphenol + S-Adenosyl-L-methionine <=> 2-Polyprenyl-6-methoxyphenol + S-Adenosyl-L-homocysteine (R08769, EC 2.1.1.222). Catalysed by 2-polyprenyl-6-hydroxyphenyl methylase / 3-demethylubiquinone-9 3-methyltransferase: X808_15850.
6. 2-Polyprenyl-6-methoxyphenol => 2-Methoxy-6-all-trans-polyprenyl-1,4-benzoquinol. 2-Polyprenyl-6-methoxyphenol + Oxygen <=> 2-Methoxy-6-all-trans-polyprenyl-1,4-benzoquinol + H2O (R12658, EC 1.14.13.-). Catalysed by 2-octaprenyl-6-methoxyphenol hydroxylase: X808_6670.
7. 2-Methoxy-6-all-trans-polyprenyl-1,4-benzoquinol => 5-Methoxy-2-methyl-3-(all-trans-polyprenyl)benzene-1,4-diol. S-Adenosyl-L-methionine + 2-Methoxy-6-all-trans-polyprenyl-1,4-benzoquinol <=> S-Adenosyl-L-homocysteine + 5-Methoxy-2-methyl-3-(all-trans-polyprenyl)benzene-1,4-diol (R09737, EC 2.1.1.201). Catalysed by demethylmenaquinone methyltransferase / 2-methoxy-6-polyprenyl-1,4-benzoquinol methylase: X808_18490.
8. 5-Methoxy-2-methyl-3-(all-trans-polyprenyl)benzene-1,4-diol => 3-Demethylubiquinol. 5-Methoxy-2-methyl-3-(all-trans-polyprenyl)benzene-1,4-diol + Reduced acceptor + Oxygen <=> 3-Demethylubiquinol + Acceptor + H2O (R12067, EC 1.14.99.60). Catalysed by 3-demethoxyubiquinol 3-hydroxylase: X808_1880.
9. 3-Demethylubiquinol => Ubiquinol. S-Adenosyl-L-methionine + 3-Demethylubiquinol <=> S-Adenosyl-L-homocysteine + Ubiquinol (R12657, EC 2.1.1.64). Catalysed by 2-polyprenyl-6-hydroxyphenyl methylase / 3-demethylubiquinone-9 3-methyltransferase: X808_15850.

[Further reactions]
- Phylloquinone => Phylloquinol. Phylloquinone + NADH + H+ <=> Phylloquinol + NAD+ (R03816, EC 1.6.5.2). Catalysed by NAD(P)H dehydrogenase (quinone): X808_2210.
- Links 2-Polyprenyl-3-methyl-6-methoxy-1,4-benzoquinone and 2-Polyprenyl-3-methyl-5-hydroxy-6-methoxy-1,4-benzoquinone. 2-Polyprenyl-3-methyl-6-methoxy-1,4-benzoquinone + Reduced acceptor + Oxygen <=> 2-Polyprenyl-3-methyl-5-hydroxy-6-methoxy-1,4-benzoquinone + Acceptor + H2O (R08775, EC 1.14.13.-). Catalysed by 3-demethoxyubiquinol 3-hydroxylase: X808_1880.
- Menaquinone => Menaquinol. Menaquinone + H+ + NADH <=> Menaquinol + NAD+ (R02964, EC 1.6.5.2). Catalysed by NAD(P)H dehydrogenase (quinone): X808_2210.
- 2-Polyprenyl-6-methoxyphenol + Oxygen <=> 2-Polyprenyl-6-methoxy-1,4-benzoquinone + H2O (R08773, EC 1.14.13.-). Catalysed by 2-octaprenyl-6-methoxyphenol hydroxylase: X808_6670.
- 2-Polyprenyl-6-methoxy-1,4-benzoquinone + S-Adenosyl-L-methionine <=> 2-Polyprenyl-3-methyl-6-methoxy-1,4-benzoquinone + S-Adenosyl-L-homocysteine (R08774). Catalysed by demethylmenaquinone methyltransferase / 2-methoxy-6-polyprenyl-1,4-benzoquinol methylase: X808_18490.

Name of this pathway: Ubiquinone and other terpenoid-quinone biosynthesis - Mannheimia varigena USDA-ARS-USMARC-1296
KEGG pathway mvi00130
Class: Metabolism > Metabolism of cofactors and vitamins

[Modules complete in this genome]
- Menaquinone biosynthesis, chorismate (+ polyprenyl-PP) => menaquinol (M00116)
- Ubiquinone biosynthesis, prokaryotes, chorismate (+ polyprenyl-PP) => ubiquinol (M00117)
